Path2Models BMID000000142838: Phenylalanine metabolism
Organism: Neisseria meningitidis serogroup A (strain WUE 2594)
5 reactions and 3 genes.
The model assigns no subsystems; reactions are grouped by the KEGG pathway of their KEGG reaction, so a group may be only a fragment of its pathway. Arrows are two-way because the pipeline did not curate directions.

1. L-Phenylalanine:2-oxoglutarate aminotransferase (MNXR32168_i), EC 2.6.1.1, 2.6.1.24, 2.6.1.42, 2.6.1.5, 2.6.1.57, 2.6.1.58, 2.6.1.60, 2.6.1.7, 2.6.1.9
   2-oxoglutarate + L-phenylalanine <-> keto-phenylpyruvate + L-glutamate  (intracellular)
   Genes: NMAA_1395 or NMAA_1263

2. D-phenylalanine:acceptor oxidoreductase (deaminating) (MNXR59246_i), EC 1.4.99.1
   H2O + D-phenylalanine zwitterion + an oxidized electron acceptor <-> NH4(+) + keto-phenylpyruvate + AH2  (intracellular)
   Genes: NMAA_1803

3. L-phenylalanine:NAD+ oxidoreductase (deaminating) (MNXR7121_i), EC 1.4.1.20, 1.4.1.9
   H2O + NAD(+) + L-phenylalanine <-> H(+) + NADH(2-) + NH4(+) + keto-phenylpyruvate  (intracellular)
   Genes: NMAA_1263 or NMAA_1395

4. L-Phenylalanine:oxygen oxidoreductase (deaminating) (MNXR10200_i), EC 1.4.3.2
   H2O + dioxygen + L-phenylalanine <-> NH4(+) + keto-phenylpyruvate + hydrogen peroxide  (intracellular)
   Genes: NMAA_1263 or NMAA_1395

5. L-phenylalanine:pyruvate aminotransferase (MNXR8072_i), EC 2.6.1.58
   pyruvate + L-phenylalanine <-> keto-phenylpyruvate + L-alanine zwitterion  (intracellular)
   Genes: NMAA_1263 or NMAA_1395